Reactions with no subsystem in an organism or community that the file does not name (part 60 of 494)
Subsystem of ME_matrix_GlcAer_WT (opencobra/cobratoolbox), a genome-scale metabolic model of an organism or community that the file does not name. It holds 61636 reactions.

- 480 H2O + rib_70_elo1_b0617_5_cplx -> 480 EF-G.GDP + 480 EF-Tu.GDP + 30 ala1_tRNA + 25 ala2_tRNA + 35 arg1_tRNA + 20 asn1_tRNA + 50 asp1_tRNA + 10 cysT_tRNA + 5 fmet_tRNA + 20 gln1_tRNA + 5 gln2_tRNA + 20 glu1_tRNA + 25 gly1_tRNA + 5 glyU_tRNA + 960 H+ + 35 ile1_tRNA + 10 ile2_tRNA + 40 leu1_tRNA + 15 leuU_tRNA + 5 leuZ_tRNA + 15 lys1_tRNA + 5 met1_tRNA + 2425 mg2 + 5 phe1_tRNA + 960 Phosphate + 5 pro1_tRNA + 5 proL_tRNA + 10 proM_tRNA + rib_70_elo2_b0617_5_cplx + 5 ser2_tRNA + 15 serV_tRNA + 15 thr1_tRNA + 5 thr3_tRNA + 5 trpT_tRNA + 5 tyr1_tRNA + 15 val1_tRNA + 5 val2_tRNA + 15 val3_tRNA. tl_elo_b0617_5_rib2, no gene assigned.
- 3510 EF-G.GTP + 210 EF-Tu.GTP.ala1-tRNA + 90 EF-Tu.GTP.ala2-tRNA + 210 EF-Tu.GTP.arg1-tRNA + 40 EF-Tu.GTP.argX-tRNA + 140 EF-Tu.GTP.asn1-tRNA + 130 EF-Tu.GTP.asp1-tRNA + 80 EF-Tu.GTP.cysT-tRNA + 100 EF-Tu.GTP.gln1-tRNA + 40 EF-Tu.GTP.gln2-tRNA + 250 EF-Tu.GTP.glu1-tRNA + 110 EF-Tu.GTP.gly1-tRNA + 30 EF-Tu.GTP.glyT-tRNA + 10 EF-Tu.GTP.glyU-tRNA + 110 EF-Tu.GTP.hisR-tRNA + 230 EF-Tu.GTP.ile1-tRNA + 20 EF-Tu.GTP.ile2-tRNA + 230 EF-Tu.GTP.leu1-tRNA + 50 EF-Tu.GTP.leu2-tRNA + 50 EF-Tu.GTP.leuU-tRNA + 30 EF-Tu.GTP.leuZ-tRNA + 160 EF-Tu.GTP.lys1-tRNA + 60 EF-Tu.GTP.met1-tRNA + 160 EF-Tu.GTP.phe1-tRNA + 40 EF-Tu.GTP.pro1-tRNA + 20 EF-Tu.GTP.pro2-tRNA + 70 EF-Tu.GTP.proL-tRNA + 20 EF-Tu.GTP.proM-tRNA + 80 EF-Tu.GTP.ser1-tRNA + 10 EF-Tu.GTP.ser2-tRNA + 10 EF-Tu.GTP.ser3-tRNA + 20 EF-Tu.GTP.serT-tRNA + 60 EF-Tu.GTP.serV-tRNA + 110 EF-Tu.GTP.thr1-tRNA + 50 EF-Tu.GTP.thr2-tRNA + 80 EF-Tu.GTP.thr3-tRNA + 20 EF-Tu.GTP.thrU-tRNA + 20 EF-Tu.GTP.trpT-tRNA + 140 EF-Tu.GTP.tyr1-tRNA + 110 EF-Tu.GTP.val1-tRNA + 70 EF-Tu.GTP.val2-tRNA + 40 EF-Tu.GTP.val3-tRNA + 17550 mg2 + rib_ini_b0618_10 -> rib_70_elo1_b0618_10_cplx. tl_elo_b0618_10_rib1, no gene assigned.
- 3500 H2O + rib_70_elo1_b0618_10_cplx -> 3500 EF-G.GDP + 3500 EF-Tu.GDP + 200 ala1_tRNA + 90 ala2_tRNA + 210 arg1_tRNA + 40 argX_tRNA + 140 asn1_tRNA + 130 asp1_tRNA + 80 cysT_tRNA + 10 fmet_tRNA + 100 gln1_tRNA + 40 gln2_tRNA + 250 glu1_tRNA + 110 gly1_tRNA + 30 glyT_tRNA + 10 glyU_tRNA + 7000 H+ + 110 hisR_tRNA + 230 ile1_tRNA + 20 ile2_tRNA + 230 leu1_tRNA + 50 leu2_tRNA + 50 leuU_tRNA + 30 leuZ_tRNA + 160 lys1_tRNA + 60 met1_tRNA + 17550 mg2 + 160 phe1_tRNA + 7000 Phosphate + 40 pro1_tRNA + 20 pro2_tRNA + 70 proL_tRNA + 20 proM_tRNA + rib_70_elo2_b0618_10_cplx + 80 ser1_tRNA + 10 ser2_tRNA + 10 ser3_tRNA + 20 serT_tRNA + 60 serV_tRNA + 110 thr1_tRNA + 50 thr2_tRNA + 80 thr3_tRNA + 20 thrU_tRNA + 20 trpT_tRNA + 140 tyr1_tRNA + 110 val1_tRNA + 70 val2_tRNA + 40 val3_tRNA. tl_elo_b0618_10_rib2, no gene assigned.
- 351 EF-G.GTP + 21 EF-Tu.GTP.ala1-tRNA + 9 EF-Tu.GTP.ala2-tRNA + 21 EF-Tu.GTP.arg1-tRNA + 4 EF-Tu.GTP.argX-tRNA + 14 EF-Tu.GTP.asn1-tRNA + 13 EF-Tu.GTP.asp1-tRNA + 8 EF-Tu.GTP.cysT-tRNA + 10 EF-Tu.GTP.gln1-tRNA + 4 EF-Tu.GTP.gln2-tRNA + 25 EF-Tu.GTP.glu1-tRNA + 11 EF-Tu.GTP.gly1-tRNA + 3 EF-Tu.GTP.glyT-tRNA + EF-Tu.GTP.glyU-tRNA + 11 EF-Tu.GTP.hisR-tRNA + 23 EF-Tu.GTP.ile1-tRNA + 2 EF-Tu.GTP.ile2-tRNA + 23 EF-Tu.GTP.leu1-tRNA + 5 EF-Tu.GTP.leu2-tRNA + 5 EF-Tu.GTP.leuU-tRNA + 3 EF-Tu.GTP.leuZ-tRNA + 16 EF-Tu.GTP.lys1-tRNA + 6 EF-Tu.GTP.met1-tRNA + 16 EF-Tu.GTP.phe1-tRNA + 4 EF-Tu.GTP.pro1-tRNA + 2 EF-Tu.GTP.pro2-tRNA + 7 EF-Tu.GTP.proL-tRNA + 2 EF-Tu.GTP.proM-tRNA + 8 EF-Tu.GTP.ser1-tRNA + EF-Tu.GTP.ser2-tRNA + EF-Tu.GTP.ser3-tRNA + 2 EF-Tu.GTP.serT-tRNA + 6 EF-Tu.GTP.serV-tRNA + 11 EF-Tu.GTP.thr1-tRNA + 5 EF-Tu.GTP.thr2-tRNA + 8 EF-Tu.GTP.thr3-tRNA + 2 EF-Tu.GTP.thrU-tRNA + 2 EF-Tu.GTP.trpT-tRNA + 14 EF-Tu.GTP.tyr1-tRNA + 11 EF-Tu.GTP.val1-tRNA + 7 EF-Tu.GTP.val2-tRNA + 4 EF-Tu.GTP.val3-tRNA + 1755 mg2 + rib_ini_b0618_1 -> rib_70_elo1_b0618_1_cplx. tl_elo_b0618_1_rib1, no gene assigned.
- 350 H2O + rib_70_elo1_b0618_1_cplx -> 350 EF-G.GDP + 350 EF-Tu.GDP + 20 ala1_tRNA + 9 ala2_tRNA + 21 arg1_tRNA + 4 argX_tRNA + 14 asn1_tRNA + 13 asp1_tRNA + 8 cysT_tRNA + fmet_tRNA + 10 gln1_tRNA + 4 gln2_tRNA + 25 glu1_tRNA + 11 gly1_tRNA + 3 glyT_tRNA + glyU_tRNA + 700 H+ + 11 hisR_tRNA + 23 ile1_tRNA + 2 ile2_tRNA + 23 leu1_tRNA + 5 leu2_tRNA + 5 leuU_tRNA + 3 leuZ_tRNA + 16 lys1_tRNA + 6 met1_tRNA + 1755 mg2 + 16 phe1_tRNA + 700 Phosphate + 4 pro1_tRNA + 2 pro2_tRNA + 7 proL_tRNA + 2 proM_tRNA + rib_70_elo2_b0618_1_cplx + 8 ser1_tRNA + ser2_tRNA + ser3_tRNA + 2 serT_tRNA + 6 serV_tRNA + 11 thr1_tRNA + 5 thr2_tRNA + 8 thr3_tRNA + 2 thrU_tRNA + 2 trpT_tRNA + 14 tyr1_tRNA + 11 val1_tRNA + 7 val2_tRNA + 4 val3_tRNA. tl_elo_b0618_1_rib2, no gene assigned.
- 7020 EF-G.GTP + 420 EF-Tu.GTP.ala1-tRNA + 180 EF-Tu.GTP.ala2-tRNA + 420 EF-Tu.GTP.arg1-tRNA + 80 EF-Tu.GTP.argX-tRNA + 280 EF-Tu.GTP.asn1-tRNA + 260 EF-Tu.GTP.asp1-tRNA + 160 EF-Tu.GTP.cysT-tRNA + 200 EF-Tu.GTP.gln1-tRNA + 80 EF-Tu.GTP.gln2-tRNA + 500 EF-Tu.GTP.glu1-tRNA + 220 EF-Tu.GTP.gly1-tRNA + 60 EF-Tu.GTP.glyT-tRNA + 20 EF-Tu.GTP.glyU-tRNA + 220 EF-Tu.GTP.hisR-tRNA + 460 EF-Tu.GTP.ile1-tRNA + 40 EF-Tu.GTP.ile2-tRNA + 460 EF-Tu.GTP.leu1-tRNA + 100 EF-Tu.GTP.leu2-tRNA + 100 EF-Tu.GTP.leuU-tRNA + 60 EF-Tu.GTP.leuZ-tRNA + 320 EF-Tu.GTP.lys1-tRNA + 120 EF-Tu.GTP.met1-tRNA + 320 EF-Tu.GTP.phe1-tRNA + 80 EF-Tu.GTP.pro1-tRNA + 40 EF-Tu.GTP.pro2-tRNA + 140 EF-Tu.GTP.proL-tRNA + 40 EF-Tu.GTP.proM-tRNA + 160 EF-Tu.GTP.ser1-tRNA + 20 EF-Tu.GTP.ser2-tRNA + 20 EF-Tu.GTP.ser3-tRNA + 40 EF-Tu.GTP.serT-tRNA + 120 EF-Tu.GTP.serV-tRNA + 220 EF-Tu.GTP.thr1-tRNA + 100 EF-Tu.GTP.thr2-tRNA + 160 EF-Tu.GTP.thr3-tRNA + 40 EF-Tu.GTP.thrU-tRNA + 40 EF-Tu.GTP.trpT-tRNA + 280 EF-Tu.GTP.tyr1-tRNA + 220 EF-Tu.GTP.val1-tRNA + 140 EF-Tu.GTP.val2-tRNA + 80 EF-Tu.GTP.val3-tRNA + 35100 mg2 + rib_ini_b0618_20 -> rib_70_elo1_b0618_20_cplx. tl_elo_b0618_20_rib1, no gene assigned.
- 7000 H2O + rib_70_elo1_b0618_20_cplx -> 7000 EF-G.GDP + 7000 EF-Tu.GDP + 400 ala1_tRNA + 180 ala2_tRNA + 420 arg1_tRNA + 80 argX_tRNA + 280 asn1_tRNA + 260 asp1_tRNA + 160 cysT_tRNA + 20 fmet_tRNA + 200 gln1_tRNA + 80 gln2_tRNA + 500 glu1_tRNA + 220 gly1_tRNA + 60 glyT_tRNA + 20 glyU_tRNA + 14000 H+ + 220 hisR_tRNA + 460 ile1_tRNA + 40 ile2_tRNA + 460 leu1_tRNA + 100 leu2_tRNA + 100 leuU_tRNA + 60 leuZ_tRNA + 320 lys1_tRNA + 120 met1_tRNA + 35100 mg2 + 320 phe1_tRNA + 14000 Phosphate + 80 pro1_tRNA + 40 pro2_tRNA + 140 proL_tRNA + 40 proM_tRNA + rib_70_elo2_b0618_20_cplx + 160 ser1_tRNA + 20 ser2_tRNA + 20 ser3_tRNA + 40 serT_tRNA + 120 serV_tRNA + 220 thr1_tRNA + 100 thr2_tRNA + 160 thr3_tRNA + 40 thrU_tRNA + 40 trpT_tRNA + 280 tyr1_tRNA + 220 val1_tRNA + 140 val2_tRNA + 80 val3_tRNA. tl_elo_b0618_20_rib2, no gene assigned.
- 5980 EF-G.GTP + 546 EF-Tu.GTP.ala1-tRNA + 208 EF-Tu.GTP.ala2-tRNA + 104 EF-Tu.GTP.arg1-tRNA + 104 EF-Tu.GTP.asn1-tRNA + 117 EF-Tu.GTP.asp1-tRNA + 52 EF-Tu.GTP.cysT-tRNA + 65 EF-Tu.GTP.gln1-tRNA + 52 EF-Tu.GTP.gln2-tRNA + 143 EF-Tu.GTP.glu1-tRNA + 351 EF-Tu.GTP.gly1-tRNA + 26 EF-Tu.GTP.glyT-tRNA + 104 EF-Tu.GTP.glyU-tRNA + 91 EF-Tu.GTP.hisR-tRNA + 624 EF-Tu.GTP.ile1-tRNA + 13 EF-Tu.GTP.ile2-tRNA + 390 EF-Tu.GTP.leu1-tRNA + 91 EF-Tu.GTP.leu2-tRNA + 117 EF-Tu.GTP.leuU-tRNA + 26 EF-Tu.GTP.leuW-tRNA + 78 EF-Tu.GTP.leuZ-tRNA + 182 EF-Tu.GTP.lys1-tRNA + 312 EF-Tu.GTP.met1-tRNA + 286 EF-Tu.GTP.phe1-tRNA + 169 EF-Tu.GTP.pro1-tRNA + 39 EF-Tu.GTP.pro2-tRNA + 13 EF-Tu.GTP.proL-tRNA + 26 EF-Tu.GTP.proM-tRNA + 104 EF-Tu.GTP.ser1-tRNA + 91 EF-Tu.GTP.ser2-tRNA + 78 EF-Tu.GTP.ser3-tRNA + 78 EF-Tu.GTP.serT-tRNA + 130 EF-Tu.GTP.serV-tRNA + 143 EF-Tu.GTP.thr1-tRNA + 65 EF-Tu.GTP.thr2-tRNA + 78 EF-Tu.GTP.thr3-tRNA + 65 EF-Tu.GTP.thrU-tRNA + 26 EF-Tu.GTP.trpT-tRNA + 169 EF-Tu.GTP.tyr1-tRNA + 312 EF-Tu.GTP.val1-tRNA + 117 EF-Tu.GTP.val2-tRNA + 195 EF-Tu.GTP.val3-tRNA + 29900 mg2 + rib_ini_b0621_13 -> rib_70_elo1_b0621_13_cplx. tl_elo_b0621_13_rib1, no gene assigned.
- 5967 H2O + rib_70_elo1_b0621_13_cplx -> 5967 EF-G.GDP + 5967 EF-Tu.GDP + 546 ala1_tRNA + 208 ala2_tRNA + 104 arg1_tRNA + 104 asn1_tRNA + 117 asp1_tRNA + 52 cysT_tRNA + 13 fmet_tRNA + 65 gln1_tRNA + 52 gln2_tRNA + 143 glu1_tRNA + 351 gly1_tRNA + 26 glyT_tRNA + 104 glyU_tRNA + 11934 H+ + 91 hisR_tRNA + 624 ile1_tRNA + 13 ile2_tRNA + 390 leu1_tRNA + 91 leu2_tRNA + 117 leuU_tRNA + 26 leuW_tRNA + 78 leuZ_tRNA + 169 lys1_tRNA + 312 met1_tRNA + 29900 mg2 + 286 phe1_tRNA + 11934 Phosphate + 169 pro1_tRNA + 39 pro2_tRNA + 13 proL_tRNA + 26 proM_tRNA + rib_70_elo2_b0621_13_cplx + 104 ser1_tRNA + 91 ser2_tRNA + 78 ser3_tRNA + 78 serT_tRNA + 130 serV_tRNA + 143 thr1_tRNA + 65 thr2_tRNA + 78 thr3_tRNA + 65 thrU_tRNA + 26 trpT_tRNA + 169 tyr1_tRNA + 312 val1_tRNA + 117 val2_tRNA + 195 val3_tRNA. tl_elo_b0621_13_rib2, no gene assigned.
- 460 EF-G.GTP + 42 EF-Tu.GTP.ala1-tRNA + 16 EF-Tu.GTP.ala2-tRNA + 8 EF-Tu.GTP.arg1-tRNA + 8 EF-Tu.GTP.asn1-tRNA + 9 EF-Tu.GTP.asp1-tRNA + 4 EF-Tu.GTP.cysT-tRNA + 5 EF-Tu.GTP.gln1-tRNA + 4 EF-Tu.GTP.gln2-tRNA + 11 EF-Tu.GTP.glu1-tRNA + 27 EF-Tu.GTP.gly1-tRNA + 2 EF-Tu.GTP.glyT-tRNA + 8 EF-Tu.GTP.glyU-tRNA + 7 EF-Tu.GTP.hisR-tRNA + 48 EF-Tu.GTP.ile1-tRNA + EF-Tu.GTP.ile2-tRNA + 30 EF-Tu.GTP.leu1-tRNA + 7 EF-Tu.GTP.leu2-tRNA + 9 EF-Tu.GTP.leuU-tRNA + 2 EF-Tu.GTP.leuW-tRNA + 6 EF-Tu.GTP.leuZ-tRNA + 14 EF-Tu.GTP.lys1-tRNA + 24 EF-Tu.GTP.met1-tRNA + 22 EF-Tu.GTP.phe1-tRNA + 13 EF-Tu.GTP.pro1-tRNA + 3 EF-Tu.GTP.pro2-tRNA + EF-Tu.GTP.proL-tRNA + 2 EF-Tu.GTP.proM-tRNA + 8 EF-Tu.GTP.ser1-tRNA + 7 EF-Tu.GTP.ser2-tRNA + 6 EF-Tu.GTP.ser3-tRNA + 6 EF-Tu.GTP.serT-tRNA + 10 EF-Tu.GTP.serV-tRNA + 11 EF-Tu.GTP.thr1-tRNA + 5 EF-Tu.GTP.thr2-tRNA + 6 EF-Tu.GTP.thr3-tRNA + 5 EF-Tu.GTP.thrU-tRNA + 2 EF-Tu.GTP.trpT-tRNA + 13 EF-Tu.GTP.tyr1-tRNA + 24 EF-Tu.GTP.val1-tRNA + 9 EF-Tu.GTP.val2-tRNA + 15 EF-Tu.GTP.val3-tRNA + 2300 mg2 + rib_ini_b0621_1 -> rib_70_elo1_b0621_1_cplx. tl_elo_b0621_1_rib1, no gene assigned.
- 459 H2O + rib_70_elo1_b0621_1_cplx -> 459 EF-G.GDP + 459 EF-Tu.GDP + 42 ala1_tRNA + 16 ala2_tRNA + 8 arg1_tRNA + 8 asn1_tRNA + 9 asp1_tRNA + 4 cysT_tRNA + fmet_tRNA + 5 gln1_tRNA + 4 gln2_tRNA + 11 glu1_tRNA + 27 gly1_tRNA + 2 glyT_tRNA + 8 glyU_tRNA + 918 H+ + 7 hisR_tRNA + 48 ile1_tRNA + ile2_tRNA + 30 leu1_tRNA + 7 leu2_tRNA + 9 leuU_tRNA + 2 leuW_tRNA + 6 leuZ_tRNA + 13 lys1_tRNA + 24 met1_tRNA + 2300 mg2 + 22 phe1_tRNA + 918 Phosphate + 13 pro1_tRNA + 3 pro2_tRNA + proL_tRNA + 2 proM_tRNA + rib_70_elo2_b0621_1_cplx + 8 ser1_tRNA + 7 ser2_tRNA + 6 ser3_tRNA + 6 serT_tRNA + 10 serV_tRNA + 11 thr1_tRNA + 5 thr2_tRNA + 6 thr3_tRNA + 5 thrU_tRNA + 2 trpT_tRNA + 13 tyr1_tRNA + 24 val1_tRNA + 9 val2_tRNA + 15 val3_tRNA. tl_elo_b0621_1_rib2, no gene assigned.
- 12420 EF-G.GTP + 1134 EF-Tu.GTP.ala1-tRNA + 432 EF-Tu.GTP.ala2-tRNA + 216 EF-Tu.GTP.arg1-tRNA + 216 EF-Tu.GTP.asn1-tRNA + 243 EF-Tu.GTP.asp1-tRNA + 108 EF-Tu.GTP.cysT-tRNA + 135 EF-Tu.GTP.gln1-tRNA + 108 EF-Tu.GTP.gln2-tRNA + 297 EF-Tu.GTP.glu1-tRNA + 729 EF-Tu.GTP.gly1-tRNA + 54 EF-Tu.GTP.glyT-tRNA + 216 EF-Tu.GTP.glyU-tRNA + 189 EF-Tu.GTP.hisR-tRNA + 1296 EF-Tu.GTP.ile1-tRNA + 27 EF-Tu.GTP.ile2-tRNA + 810 EF-Tu.GTP.leu1-tRNA + 189 EF-Tu.GTP.leu2-tRNA + 243 EF-Tu.GTP.leuU-tRNA + 54 EF-Tu.GTP.leuW-tRNA + 162 EF-Tu.GTP.leuZ-tRNA + 378 EF-Tu.GTP.lys1-tRNA + 648 EF-Tu.GTP.met1-tRNA + 594 EF-Tu.GTP.phe1-tRNA + 351 EF-Tu.GTP.pro1-tRNA + 81 EF-Tu.GTP.pro2-tRNA + 27 EF-Tu.GTP.proL-tRNA + 54 EF-Tu.GTP.proM-tRNA + 216 EF-Tu.GTP.ser1-tRNA + 189 EF-Tu.GTP.ser2-tRNA + 162 EF-Tu.GTP.ser3-tRNA + 162 EF-Tu.GTP.serT-tRNA + 270 EF-Tu.GTP.serV-tRNA + 297 EF-Tu.GTP.thr1-tRNA + 135 EF-Tu.GTP.thr2-tRNA + 162 EF-Tu.GTP.thr3-tRNA + 135 EF-Tu.GTP.thrU-tRNA + 54 EF-Tu.GTP.trpT-tRNA + 351 EF-Tu.GTP.tyr1-tRNA + 648 EF-Tu.GTP.val1-tRNA + 243 EF-Tu.GTP.val2-tRNA + 405 EF-Tu.GTP.val3-tRNA + 62100 mg2 + rib_ini_b0621_27 -> rib_70_elo1_b0621_27_cplx. tl_elo_b0621_27_rib1, no gene assigned.
- 12393 H2O + rib_70_elo1_b0621_27_cplx -> 12393 EF-G.GDP + 12393 EF-Tu.GDP + 1134 ala1_tRNA + 432 ala2_tRNA + 216 arg1_tRNA + 216 asn1_tRNA + 243 asp1_tRNA + 108 cysT_tRNA + 27 fmet_tRNA + 135 gln1_tRNA + 108 gln2_tRNA + 297 glu1_tRNA + 729 gly1_tRNA + 54 glyT_tRNA + 216 glyU_tRNA + 24786 H+ + 189 hisR_tRNA + 1296 ile1_tRNA + 27 ile2_tRNA + 810 leu1_tRNA + 189 leu2_tRNA + 243 leuU_tRNA + 54 leuW_tRNA + 162 leuZ_tRNA + 351 lys1_tRNA + 648 met1_tRNA + 62100 mg2 + 594 phe1_tRNA + 24786 Phosphate + 351 pro1_tRNA + 81 pro2_tRNA + 27 proL_tRNA + 54 proM_tRNA + rib_70_elo2_b0621_27_cplx + 216 ser1_tRNA + 189 ser2_tRNA + 162 ser3_tRNA + 162 serT_tRNA + 270 serV_tRNA + 297 thr1_tRNA + 135 thr2_tRNA + 162 thr3_tRNA + 135 thrU_tRNA + 54 trpT_tRNA + 351 tyr1_tRNA + 648 val1_tRNA + 243 val2_tRNA + 405 val3_tRNA. tl_elo_b0621_27_rib2, no gene assigned.
- 1850 EF-G.GTP + 100 EF-Tu.GTP.ala1-tRNA + 50 EF-Tu.GTP.ala2-tRNA + 70 EF-Tu.GTP.arg1-tRNA + 10 EF-Tu.GTP.argU-tRNA + 120 EF-Tu.GTP.asn1-tRNA + 80 EF-Tu.GTP.asp1-tRNA + 40 EF-Tu.GTP.gln1-tRNA + 20 EF-Tu.GTP.gln2-tRNA + 90 EF-Tu.GTP.glu1-tRNA + 120 EF-Tu.GTP.gly1-tRNA + 40 EF-Tu.GTP.glyT-tRNA + 40 EF-Tu.GTP.hisR-tRNA + 90 EF-Tu.GTP.ile1-tRNA + 50 EF-Tu.GTP.leu1-tRNA + 10 EF-Tu.GTP.leu2-tRNA + 10 EF-Tu.GTP.leuU-tRNA + 10 EF-Tu.GTP.leuW-tRNA + 30 EF-Tu.GTP.leuZ-tRNA + 70 EF-Tu.GTP.lys1-tRNA + 40 EF-Tu.GTP.met1-tRNA + 140 EF-Tu.GTP.phe1-tRNA + 50 EF-Tu.GTP.pro1-tRNA + 30 EF-Tu.GTP.pro2-tRNA + 20 EF-Tu.GTP.proM-tRNA + 20 EF-Tu.GTP.ser1-tRNA + 20 EF-Tu.GTP.ser3-tRNA + 30 EF-Tu.GTP.serV-tRNA + 70 EF-Tu.GTP.thr1-tRNA + 10 EF-Tu.GTP.thr2-tRNA + 20 EF-Tu.GTP.thr3-tRNA + 10 EF-Tu.GTP.thrU-tRNA + 120 EF-Tu.GTP.trpT-tRNA + 120 EF-Tu.GTP.tyr1-tRNA + 50 EF-Tu.GTP.val1-tRNA + 10 EF-Tu.GTP.val2-tRNA + 40 EF-Tu.GTP.val3-tRNA + 9250 mg2 + rib_ini_b0622_10 -> rib_70_elo1_b0622_10_cplx. tl_elo_b0622_10_rib1, no gene assigned.
- 1840 H2O + rib_70_elo1_b0622_10_cplx -> 1840 EF-G.GDP + 1840 EF-Tu.GDP + 100 ala1_tRNA + 50 ala2_tRNA + 70 arg1_tRNA + 10 argU_tRNA + 120 asn1_tRNA + 80 asp1_tRNA + 10 fmet_tRNA + 40 gln1_tRNA + 20 gln2_tRNA + 90 glu1_tRNA + 120 gly1_tRNA + 40 glyT_tRNA + 3680 H+ + 40 hisR_tRNA + 90 ile1_tRNA + 50 leu1_tRNA + 10 leu2_tRNA + 10 leuU_tRNA + 10 leuW_tRNA + 30 leuZ_tRNA + 70 lys1_tRNA + 40 met1_tRNA + 9250 mg2 + 130 phe1_tRNA + 3680 Phosphate + 50 pro1_tRNA + 30 pro2_tRNA + 20 proM_tRNA + rib_70_elo2_b0622_10_cplx + 20 ser1_tRNA + 20 ser3_tRNA + 30 serV_tRNA + 70 thr1_tRNA + 10 thr2_tRNA + 20 thr3_tRNA + 10 thrU_tRNA + 120 trpT_tRNA + 120 tyr1_tRNA + 50 val1_tRNA + 10 val2_tRNA + 40 val3_tRNA. tl_elo_b0622_10_rib2, no gene assigned.
- 185 EF-G.GTP + 10 EF-Tu.GTP.ala1-tRNA + 5 EF-Tu.GTP.ala2-tRNA + 7 EF-Tu.GTP.arg1-tRNA + EF-Tu.GTP.argU-tRNA + 12 EF-Tu.GTP.asn1-tRNA + 8 EF-Tu.GTP.asp1-tRNA + 4 EF-Tu.GTP.gln1-tRNA + 2 EF-Tu.GTP.gln2-tRNA + 9 EF-Tu.GTP.glu1-tRNA + 12 EF-Tu.GTP.gly1-tRNA + 4 EF-Tu.GTP.glyT-tRNA + 4 EF-Tu.GTP.hisR-tRNA + 9 EF-Tu.GTP.ile1-tRNA + 5 EF-Tu.GTP.leu1-tRNA + EF-Tu.GTP.leu2-tRNA + EF-Tu.GTP.leuU-tRNA + EF-Tu.GTP.leuW-tRNA + 3 EF-Tu.GTP.leuZ-tRNA + 7 EF-Tu.GTP.lys1-tRNA + 4 EF-Tu.GTP.met1-tRNA + 14 EF-Tu.GTP.phe1-tRNA + 5 EF-Tu.GTP.pro1-tRNA + 3 EF-Tu.GTP.pro2-tRNA + 2 EF-Tu.GTP.proM-tRNA + 2 EF-Tu.GTP.ser1-tRNA + 2 EF-Tu.GTP.ser3-tRNA + 3 EF-Tu.GTP.serV-tRNA + 7 EF-Tu.GTP.thr1-tRNA + EF-Tu.GTP.thr2-tRNA + 2 EF-Tu.GTP.thr3-tRNA + EF-Tu.GTP.thrU-tRNA + 12 EF-Tu.GTP.trpT-tRNA + 12 EF-Tu.GTP.tyr1-tRNA + 5 EF-Tu.GTP.val1-tRNA + EF-Tu.GTP.val2-tRNA + 4 EF-Tu.GTP.val3-tRNA + 925 mg2 + rib_ini_b0622_1 -> rib_70_elo1_b0622_1_cplx. tl_elo_b0622_1_rib1, no gene assigned.
- 184 H2O + rib_70_elo1_b0622_1_cplx -> 184 EF-G.GDP + 184 EF-Tu.GDP + 10 ala1_tRNA + 5 ala2_tRNA + 7 arg1_tRNA + argU_tRNA + 12 asn1_tRNA + 8 asp1_tRNA + fmet_tRNA + 4 gln1_tRNA + 2 gln2_tRNA + 9 glu1_tRNA + 12 gly1_tRNA + 4 glyT_tRNA + 368 H+ + 4 hisR_tRNA + 9 ile1_tRNA + 5 leu1_tRNA + leu2_tRNA + leuU_tRNA + leuW_tRNA + 3 leuZ_tRNA + 7 lys1_tRNA + 4 met1_tRNA + 925 mg2 + 13 phe1_tRNA + 368 Phosphate + 5 pro1_tRNA + 3 pro2_tRNA + 2 proM_tRNA + rib_70_elo2_b0622_1_cplx + 2 ser1_tRNA + 2 ser3_tRNA + 3 serV_tRNA + 7 thr1_tRNA + thr2_tRNA + 2 thr3_tRNA + thrU_tRNA + 12 trpT_tRNA + 12 tyr1_tRNA + 5 val1_tRNA + val2_tRNA + 4 val3_tRNA. tl_elo_b0622_1_rib2, no gene assigned.
- 925 EF-G.GTP + 50 EF-Tu.GTP.ala1-tRNA + 25 EF-Tu.GTP.ala2-tRNA + 35 EF-Tu.GTP.arg1-tRNA + 5 EF-Tu.GTP.argU-tRNA + 60 EF-Tu.GTP.asn1-tRNA + 40 EF-Tu.GTP.asp1-tRNA + 20 EF-Tu.GTP.gln1-tRNA + 10 EF-Tu.GTP.gln2-tRNA + 45 EF-Tu.GTP.glu1-tRNA + 60 EF-Tu.GTP.gly1-tRNA + 20 EF-Tu.GTP.glyT-tRNA + 20 EF-Tu.GTP.hisR-tRNA + 45 EF-Tu.GTP.ile1-tRNA + 25 EF-Tu.GTP.leu1-tRNA + 5 EF-Tu.GTP.leu2-tRNA + 5 EF-Tu.GTP.leuU-tRNA + 5 EF-Tu.GTP.leuW-tRNA + 15 EF-Tu.GTP.leuZ-tRNA + 35 EF-Tu.GTP.lys1-tRNA + 20 EF-Tu.GTP.met1-tRNA + 70 EF-Tu.GTP.phe1-tRNA + 25 EF-Tu.GTP.pro1-tRNA + 15 EF-Tu.GTP.pro2-tRNA + 10 EF-Tu.GTP.proM-tRNA + 10 EF-Tu.GTP.ser1-tRNA + 10 EF-Tu.GTP.ser3-tRNA + 15 EF-Tu.GTP.serV-tRNA + 35 EF-Tu.GTP.thr1-tRNA + 5 EF-Tu.GTP.thr2-tRNA + 10 EF-Tu.GTP.thr3-tRNA + 5 EF-Tu.GTP.thrU-tRNA + 60 EF-Tu.GTP.trpT-tRNA + 60 EF-Tu.GTP.tyr1-tRNA + 25 EF-Tu.GTP.val1-tRNA + 5 EF-Tu.GTP.val2-tRNA + 20 EF-Tu.GTP.val3-tRNA + 4625 mg2 + rib_ini_b0622_5 -> rib_70_elo1_b0622_5_cplx. tl_elo_b0622_5_rib1, no gene assigned.
- 920 H2O + rib_70_elo1_b0622_5_cplx -> 920 EF-G.GDP + 920 EF-Tu.GDP + 50 ala1_tRNA + 25 ala2_tRNA + 35 arg1_tRNA + 5 argU_tRNA + 60 asn1_tRNA + 40 asp1_tRNA + 5 fmet_tRNA + 20 gln1_tRNA + 10 gln2_tRNA + 45 glu1_tRNA + 60 gly1_tRNA + 20 glyT_tRNA + 1840 H+ + 20 hisR_tRNA + 45 ile1_tRNA + 25 leu1_tRNA + 5 leu2_tRNA + 5 leuU_tRNA + 5 leuW_tRNA + 15 leuZ_tRNA + 35 lys1_tRNA + 20 met1_tRNA + 4625 mg2 + 65 phe1_tRNA + 1840 Phosphate + 25 pro1_tRNA + 15 pro2_tRNA + 10 proM_tRNA + rib_70_elo2_b0622_5_cplx + 10 ser1_tRNA + 10 ser3_tRNA + 15 serV_tRNA + 35 thr1_tRNA + 5 thr2_tRNA + 10 thr3_tRNA + 5 thrU_tRNA + 60 trpT_tRNA + 60 tyr1_tRNA + 25 val1_tRNA + 5 val2_tRNA + 20 val3_tRNA. tl_elo_b0622_5_rib2, no gene assigned.
- 4422 EF-G.GTP + 253 EF-Tu.GTP.ala1-tRNA + 132 EF-Tu.GTP.ala2-tRNA + 187 EF-Tu.GTP.arg1-tRNA + 253 EF-Tu.GTP.asn1-tRNA + 275 EF-Tu.GTP.asp1-tRNA + 22 EF-Tu.GTP.cysT-tRNA + 143 EF-Tu.GTP.gln1-tRNA + 44 EF-Tu.GTP.gln2-tRNA + 176 EF-Tu.GTP.glu1-tRNA + 341 EF-Tu.GTP.gly1-tRNA + 33 EF-Tu.GTP.glyT-tRNA + 11 EF-Tu.GTP.glyU-tRNA + 77 EF-Tu.GTP.hisR-tRNA + 275 EF-Tu.GTP.ile1-tRNA + 231 EF-Tu.GTP.leu1-tRNA + 55 EF-Tu.GTP.leu2-tRNA + 66 EF-Tu.GTP.leuU-tRNA + 11 EF-Tu.GTP.leuW-tRNA + 44 EF-Tu.GTP.leuZ-tRNA + 286 EF-Tu.GTP.lys1-tRNA + 154 EF-Tu.GTP.met1-tRNA + 231 EF-Tu.GTP.phe1-tRNA + 121 EF-Tu.GTP.pro1-tRNA + 11 EF-Tu.GTP.pro2-tRNA + 11 EF-Tu.GTP.proM-tRNA + 44 EF-Tu.GTP.ser1-tRNA + 77 EF-Tu.GTP.ser2-tRNA + 44 EF-Tu.GTP.ser3-tRNA + 110 EF-Tu.GTP.serV-tRNA + 110 EF-Tu.GTP.thr1-tRNA + 77 EF-Tu.GTP.thr2-tRNA + 44 EF-Tu.GTP.thr3-tRNA + 11 EF-Tu.GTP.thrU-tRNA + 55 EF-Tu.GTP.trpT-tRNA + 121 EF-Tu.GTP.tyr1-tRNA + 110 EF-Tu.GTP.val1-tRNA + 66 EF-Tu.GTP.val2-tRNA + 110 EF-Tu.GTP.val3-tRNA + 22110 mg2 + rib_ini_b0632_11 -> rib_70_elo1_b0632_11_cplx. tl_elo_b0632_11_rib1, no gene assigned.
- 4411 H2O + rib_70_elo1_b0632_11_cplx -> 4411 EF-G.GDP + 4411 EF-Tu.GDP + 253 ala1_tRNA + 132 ala2_tRNA + 187 arg1_tRNA + 253 asn1_tRNA + 275 asp1_tRNA + 22 cysT_tRNA + 11 fmet_tRNA + 143 gln1_tRNA + 44 gln2_tRNA + 176 glu1_tRNA + 330 gly1_tRNA + 33 glyT_tRNA + 11 glyU_tRNA + 8822 H+ + 77 hisR_tRNA + 275 ile1_tRNA + 231 leu1_tRNA + 55 leu2_tRNA + 66 leuU_tRNA + 11 leuW_tRNA + 44 leuZ_tRNA + 286 lys1_tRNA + 154 met1_tRNA + 22110 mg2 + 231 phe1_tRNA + 8822 Phosphate + 121 pro1_tRNA + 11 pro2_tRNA + 11 proM_tRNA + rib_70_elo2_b0632_11_cplx + 44 ser1_tRNA + 77 ser2_tRNA + 44 ser3_tRNA + 110 serV_tRNA + 110 thr1_tRNA + 77 thr2_tRNA + 44 thr3_tRNA + 11 thrU_tRNA + 55 trpT_tRNA + 121 tyr1_tRNA + 110 val1_tRNA + 66 val2_tRNA + 110 val3_tRNA. tl_elo_b0632_11_rib2, no gene assigned.
- 402 EF-G.GTP + 23 EF-Tu.GTP.ala1-tRNA + 12 EF-Tu.GTP.ala2-tRNA + 17 EF-Tu.GTP.arg1-tRNA + 23 EF-Tu.GTP.asn1-tRNA + 25 EF-Tu.GTP.asp1-tRNA + 2 EF-Tu.GTP.cysT-tRNA + 13 EF-Tu.GTP.gln1-tRNA + 4 EF-Tu.GTP.gln2-tRNA + 16 EF-Tu.GTP.glu1-tRNA + 31 EF-Tu.GTP.gly1-tRNA + 3 EF-Tu.GTP.glyT-tRNA + EF-Tu.GTP.glyU-tRNA + 7 EF-Tu.GTP.hisR-tRNA + 25 EF-Tu.GTP.ile1-tRNA + 21 EF-Tu.GTP.leu1-tRNA + 5 EF-Tu.GTP.leu2-tRNA + 6 EF-Tu.GTP.leuU-tRNA + EF-Tu.GTP.leuW-tRNA + 4 EF-Tu.GTP.leuZ-tRNA + 26 EF-Tu.GTP.lys1-tRNA + 14 EF-Tu.GTP.met1-tRNA + 21 EF-Tu.GTP.phe1-tRNA + 11 EF-Tu.GTP.pro1-tRNA + EF-Tu.GTP.pro2-tRNA + EF-Tu.GTP.proM-tRNA + 4 EF-Tu.GTP.ser1-tRNA + 7 EF-Tu.GTP.ser2-tRNA + 4 EF-Tu.GTP.ser3-tRNA + 10 EF-Tu.GTP.serV-tRNA + 10 EF-Tu.GTP.thr1-tRNA + 7 EF-Tu.GTP.thr2-tRNA + 4 EF-Tu.GTP.thr3-tRNA + EF-Tu.GTP.thrU-tRNA + 5 EF-Tu.GTP.trpT-tRNA + 11 EF-Tu.GTP.tyr1-tRNA + 10 EF-Tu.GTP.val1-tRNA + 6 EF-Tu.GTP.val2-tRNA + 10 EF-Tu.GTP.val3-tRNA + 2010 mg2 + rib_ini_b0632_1 -> rib_70_elo1_b0632_1_cplx. tl_elo_b0632_1_rib1, no gene assigned.
- 401 H2O + rib_70_elo1_b0632_1_cplx -> 401 EF-G.GDP + 401 EF-Tu.GDP + 23 ala1_tRNA + 12 ala2_tRNA + 17 arg1_tRNA + 23 asn1_tRNA + 25 asp1_tRNA + 2 cysT_tRNA + fmet_tRNA + 13 gln1_tRNA + 4 gln2_tRNA + 16 glu1_tRNA + 30 gly1_tRNA + 3 glyT_tRNA + glyU_tRNA + 802 H+ + 7 hisR_tRNA + 25 ile1_tRNA + 21 leu1_tRNA + 5 leu2_tRNA + 6 leuU_tRNA + leuW_tRNA + 4 leuZ_tRNA + 26 lys1_tRNA + 14 met1_tRNA + 2010 mg2 + 21 phe1_tRNA + 802 Phosphate + 11 pro1_tRNA + pro2_tRNA + proM_tRNA + rib_70_elo2_b0632_1_cplx + 4 ser1_tRNA + 7 ser2_tRNA + 4 ser3_tRNA + 10 serV_tRNA + 10 thr1_tRNA + 7 thr2_tRNA + 4 thr3_tRNA + thrU_tRNA + 5 trpT_tRNA + 11 tyr1_tRNA + 10 val1_tRNA + 6 val2_tRNA + 10 val3_tRNA. tl_elo_b0632_1_rib2, no gene assigned.
- 9246 EF-G.GTP + 529 EF-Tu.GTP.ala1-tRNA + 276 EF-Tu.GTP.ala2-tRNA + 391 EF-Tu.GTP.arg1-tRNA + 529 EF-Tu.GTP.asn1-tRNA + 575 EF-Tu.GTP.asp1-tRNA + 46 EF-Tu.GTP.cysT-tRNA + 299 EF-Tu.GTP.gln1-tRNA + 92 EF-Tu.GTP.gln2-tRNA + 368 EF-Tu.GTP.glu1-tRNA + 713 EF-Tu.GTP.gly1-tRNA + 69 EF-Tu.GTP.glyT-tRNA + 23 EF-Tu.GTP.glyU-tRNA + 161 EF-Tu.GTP.hisR-tRNA + 575 EF-Tu.GTP.ile1-tRNA + 483 EF-Tu.GTP.leu1-tRNA + 115 EF-Tu.GTP.leu2-tRNA + 138 EF-Tu.GTP.leuU-tRNA + 23 EF-Tu.GTP.leuW-tRNA + 92 EF-Tu.GTP.leuZ-tRNA + 598 EF-Tu.GTP.lys1-tRNA + 322 EF-Tu.GTP.met1-tRNA + 483 EF-Tu.GTP.phe1-tRNA + 253 EF-Tu.GTP.pro1-tRNA + 23 EF-Tu.GTP.pro2-tRNA + 23 EF-Tu.GTP.proM-tRNA + 92 EF-Tu.GTP.ser1-tRNA + 161 EF-Tu.GTP.ser2-tRNA + 92 EF-Tu.GTP.ser3-tRNA + 230 EF-Tu.GTP.serV-tRNA + 230 EF-Tu.GTP.thr1-tRNA + 161 EF-Tu.GTP.thr2-tRNA + 92 EF-Tu.GTP.thr3-tRNA + 23 EF-Tu.GTP.thrU-tRNA + 115 EF-Tu.GTP.trpT-tRNA + 253 EF-Tu.GTP.tyr1-tRNA + 230 EF-Tu.GTP.val1-tRNA + 138 EF-Tu.GTP.val2-tRNA + 230 EF-Tu.GTP.val3-tRNA + 46230 mg2 + rib_ini_b0632_23 -> rib_70_elo1_b0632_23_cplx. tl_elo_b0632_23_rib1, no gene assigned.
- 9223 H2O + rib_70_elo1_b0632_23_cplx -> 9223 EF-G.GDP + 9223 EF-Tu.GDP + 529 ala1_tRNA + 276 ala2_tRNA + 391 arg1_tRNA + 529 asn1_tRNA + 575 asp1_tRNA + 46 cysT_tRNA + 23 fmet_tRNA + 299 gln1_tRNA + 92 gln2_tRNA + 368 glu1_tRNA + 690 gly1_tRNA + 69 glyT_tRNA + 23 glyU_tRNA + 18446 H+ + 161 hisR_tRNA + 575 ile1_tRNA + 483 leu1_tRNA + 115 leu2_tRNA + 138 leuU_tRNA + 23 leuW_tRNA + 92 leuZ_tRNA + 598 lys1_tRNA + 322 met1_tRNA + 46230 mg2 + 483 phe1_tRNA + 18446 Phosphate + 253 pro1_tRNA + 23 pro2_tRNA + 23 proM_tRNA + rib_70_elo2_b0632_23_cplx + 92 ser1_tRNA + 161 ser2_tRNA + 92 ser3_tRNA + 230 serV_tRNA + 230 thr1_tRNA + 161 thr2_tRNA + 92 thr3_tRNA + 23 thrU_tRNA + 115 trpT_tRNA + 253 tyr1_tRNA + 230 val1_tRNA + 138 val2_tRNA + 230 val3_tRNA. tl_elo_b0632_23_rib2, no gene assigned.
- 3610 EF-G.GTP + 310 EF-Tu.GTP.ala1-tRNA + 140 EF-Tu.GTP.ala2-tRNA + 140 EF-Tu.GTP.arg1-tRNA + 10 EF-Tu.GTP.argU-tRNA + 10 EF-Tu.GTP.argX-tRNA + 140 EF-Tu.GTP.asn1-tRNA + 170 EF-Tu.GTP.asp1-tRNA + 40 EF-Tu.GTP.cysT-tRNA + 210 EF-Tu.GTP.gln1-tRNA + 110 EF-Tu.GTP.gln2-tRNA + 90 EF-Tu.GTP.glu1-tRNA + 240 EF-Tu.GTP.gly1-tRNA + 40 EF-Tu.GTP.glyT-tRNA + 40 EF-Tu.GTP.glyU-tRNA + 10 EF-Tu.GTP.hisR-tRNA + 160 EF-Tu.GTP.ile1-tRNA + 10 EF-Tu.GTP.ile2-tRNA + 80 EF-Tu.GTP.leu1-tRNA + 20 EF-Tu.GTP.leu2-tRNA + 90 EF-Tu.GTP.leuU-tRNA + 10 EF-Tu.GTP.leuW-tRNA + 30 EF-Tu.GTP.leuZ-tRNA + 80 EF-Tu.GTP.lys1-tRNA + 50 EF-Tu.GTP.met1-tRNA + 80 EF-Tu.GTP.phe1-tRNA + 130 EF-Tu.GTP.pro1-tRNA + 100 EF-Tu.GTP.pro2-tRNA + 50 EF-Tu.GTP.proL-tRNA + 50 EF-Tu.GTP.proM-tRNA + 50 EF-Tu.GTP.ser2-tRNA + 50 EF-Tu.GTP.ser3-tRNA + 40 EF-Tu.GTP.serT-tRNA + 190 EF-Tu.GTP.serV-tRNA + 90 EF-Tu.GTP.thr1-tRNA + 40 EF-Tu.GTP.thr2-tRNA + 100 EF-Tu.GTP.thr3-tRNA + 70 EF-Tu.GTP.thrU-tRNA + 20 EF-Tu.GTP.trpT-tRNA + 70 EF-Tu.GTP.tyr1-tRNA + 130 EF-Tu.GTP.val1-tRNA + 60 EF-Tu.GTP.val2-tRNA + 60 EF-Tu.GTP.val3-tRNA + 18050 mg2 + rib_ini_b0633_10 -> rib_70_elo1_b0633_10_cplx. tl_elo_b0633_10_rib1, no gene assigned.
- 3600 H2O + rib_70_elo1_b0633_10_cplx -> 3600 EF-G.GDP + 3600 EF-Tu.GDP + 310 ala1_tRNA + 140 ala2_tRNA + 140 arg1_tRNA + 10 argU_tRNA + 10 argX_tRNA + 140 asn1_tRNA + 170 asp1_tRNA + 40 cysT_tRNA + 10 fmet_tRNA + 200 gln1_tRNA + 110 gln2_tRNA + 90 glu1_tRNA + 240 gly1_tRNA + 40 glyT_tRNA + 40 glyU_tRNA + 7200 H+ + 10 hisR_tRNA + 160 ile1_tRNA + 10 ile2_tRNA + 80 leu1_tRNA + 20 leu2_tRNA + 90 leuU_tRNA + 10 leuW_tRNA + 30 leuZ_tRNA + 80 lys1_tRNA + 50 met1_tRNA + 18050 mg2 + 80 phe1_tRNA + 7200 Phosphate + 130 pro1_tRNA + 100 pro2_tRNA + 50 proL_tRNA + 50 proM_tRNA + rib_70_elo2_b0633_10_cplx + 50 ser2_tRNA + 50 ser3_tRNA + 40 serT_tRNA + 190 serV_tRNA + 90 thr1_tRNA + 40 thr2_tRNA + 100 thr3_tRNA + 70 thrU_tRNA + 20 trpT_tRNA + 70 tyr1_tRNA + 130 val1_tRNA + 60 val2_tRNA + 60 val3_tRNA. tl_elo_b0633_10_rib2, no gene assigned.
- 361 EF-G.GTP + 31 EF-Tu.GTP.ala1-tRNA + 14 EF-Tu.GTP.ala2-tRNA + 14 EF-Tu.GTP.arg1-tRNA + EF-Tu.GTP.argU-tRNA + EF-Tu.GTP.argX-tRNA + 14 EF-Tu.GTP.asn1-tRNA + 17 EF-Tu.GTP.asp1-tRNA + 4 EF-Tu.GTP.cysT-tRNA + 21 EF-Tu.GTP.gln1-tRNA + 11 EF-Tu.GTP.gln2-tRNA + 9 EF-Tu.GTP.glu1-tRNA + 24 EF-Tu.GTP.gly1-tRNA + 4 EF-Tu.GTP.glyT-tRNA + 4 EF-Tu.GTP.glyU-tRNA + EF-Tu.GTP.hisR-tRNA + 16 EF-Tu.GTP.ile1-tRNA + EF-Tu.GTP.ile2-tRNA + 8 EF-Tu.GTP.leu1-tRNA + 2 EF-Tu.GTP.leu2-tRNA + 9 EF-Tu.GTP.leuU-tRNA + EF-Tu.GTP.leuW-tRNA + 3 EF-Tu.GTP.leuZ-tRNA + 8 EF-Tu.GTP.lys1-tRNA + 5 EF-Tu.GTP.met1-tRNA + 8 EF-Tu.GTP.phe1-tRNA + 13 EF-Tu.GTP.pro1-tRNA + 10 EF-Tu.GTP.pro2-tRNA + 5 EF-Tu.GTP.proL-tRNA + 5 EF-Tu.GTP.proM-tRNA + 5 EF-Tu.GTP.ser2-tRNA + 5 EF-Tu.GTP.ser3-tRNA + 4 EF-Tu.GTP.serT-tRNA + 19 EF-Tu.GTP.serV-tRNA + 9 EF-Tu.GTP.thr1-tRNA + 4 EF-Tu.GTP.thr2-tRNA + 10 EF-Tu.GTP.thr3-tRNA + 7 EF-Tu.GTP.thrU-tRNA + 2 EF-Tu.GTP.trpT-tRNA + 7 EF-Tu.GTP.tyr1-tRNA + 13 EF-Tu.GTP.val1-tRNA + 6 EF-Tu.GTP.val2-tRNA + 6 EF-Tu.GTP.val3-tRNA + 1805 mg2 + rib_ini_b0633_1 -> rib_70_elo1_b0633_1_cplx. tl_elo_b0633_1_rib1, no gene assigned.
- 360 H2O + rib_70_elo1_b0633_1_cplx -> 360 EF-G.GDP + 360 EF-Tu.GDP + 31 ala1_tRNA + 14 ala2_tRNA + 14 arg1_tRNA + argU_tRNA + argX_tRNA + 14 asn1_tRNA + 17 asp1_tRNA + 4 cysT_tRNA + fmet_tRNA + 20 gln1_tRNA + 11 gln2_tRNA + 9 glu1_tRNA + 24 gly1_tRNA + 4 glyT_tRNA + 4 glyU_tRNA + 720 H+ + hisR_tRNA + 16 ile1_tRNA + ile2_tRNA + 8 leu1_tRNA + 2 leu2_tRNA + 9 leuU_tRNA + leuW_tRNA + 3 leuZ_tRNA + 8 lys1_tRNA + 5 met1_tRNA + 1805 mg2 + 8 phe1_tRNA + 720 Phosphate + 13 pro1_tRNA + 10 pro2_tRNA + 5 proL_tRNA + 5 proM_tRNA + rib_70_elo2_b0633_1_cplx + 5 ser2_tRNA + 5 ser3_tRNA + 4 serT_tRNA + 19 serV_tRNA + 9 thr1_tRNA + 4 thr2_tRNA + 10 thr3_tRNA + 7 thrU_tRNA + 2 trpT_tRNA + 7 tyr1_tRNA + 13 val1_tRNA + 6 val2_tRNA + 6 val3_tRNA. tl_elo_b0633_1_rib2, no gene assigned.
- 7581 EF-G.GTP + 651 EF-Tu.GTP.ala1-tRNA + 294 EF-Tu.GTP.ala2-tRNA + 294 EF-Tu.GTP.arg1-tRNA + 21 EF-Tu.GTP.argU-tRNA + 21 EF-Tu.GTP.argX-tRNA + 294 EF-Tu.GTP.asn1-tRNA + 357 EF-Tu.GTP.asp1-tRNA + 84 EF-Tu.GTP.cysT-tRNA + 441 EF-Tu.GTP.gln1-tRNA + 231 EF-Tu.GTP.gln2-tRNA + 189 EF-Tu.GTP.glu1-tRNA + 504 EF-Tu.GTP.gly1-tRNA + 84 EF-Tu.GTP.glyT-tRNA + 84 EF-Tu.GTP.glyU-tRNA + 21 EF-Tu.GTP.hisR-tRNA + 336 EF-Tu.GTP.ile1-tRNA + 21 EF-Tu.GTP.ile2-tRNA + 168 EF-Tu.GTP.leu1-tRNA + 42 EF-Tu.GTP.leu2-tRNA + 189 EF-Tu.GTP.leuU-tRNA + 21 EF-Tu.GTP.leuW-tRNA + 63 EF-Tu.GTP.leuZ-tRNA + 168 EF-Tu.GTP.lys1-tRNA + 105 EF-Tu.GTP.met1-tRNA + 168 EF-Tu.GTP.phe1-tRNA + 273 EF-Tu.GTP.pro1-tRNA + 210 EF-Tu.GTP.pro2-tRNA + 105 EF-Tu.GTP.proL-tRNA + 105 EF-Tu.GTP.proM-tRNA + 105 EF-Tu.GTP.ser2-tRNA + 105 EF-Tu.GTP.ser3-tRNA + 84 EF-Tu.GTP.serT-tRNA + 399 EF-Tu.GTP.serV-tRNA + 189 EF-Tu.GTP.thr1-tRNA + 84 EF-Tu.GTP.thr2-tRNA + 210 EF-Tu.GTP.thr3-tRNA + 147 EF-Tu.GTP.thrU-tRNA + 42 EF-Tu.GTP.trpT-tRNA + 147 EF-Tu.GTP.tyr1-tRNA + 273 EF-Tu.GTP.val1-tRNA + 126 EF-Tu.GTP.val2-tRNA + 126 EF-Tu.GTP.val3-tRNA + 37905 mg2 + rib_ini_b0633_21 -> rib_70_elo1_b0633_21_cplx. tl_elo_b0633_21_rib1, no gene assigned.
- 7560 H2O + rib_70_elo1_b0633_21_cplx -> 7560 EF-G.GDP + 7560 EF-Tu.GDP + 651 ala1_tRNA + 294 ala2_tRNA + 294 arg1_tRNA + 21 argU_tRNA + 21 argX_tRNA + 294 asn1_tRNA + 357 asp1_tRNA + 84 cysT_tRNA + 21 fmet_tRNA + 420 gln1_tRNA + 231 gln2_tRNA + 189 glu1_tRNA + 504 gly1_tRNA + 84 glyT_tRNA + 84 glyU_tRNA + 15120 H+ + 21 hisR_tRNA + 336 ile1_tRNA + 21 ile2_tRNA + 168 leu1_tRNA + 42 leu2_tRNA + 189 leuU_tRNA + 21 leuW_tRNA + 63 leuZ_tRNA + 168 lys1_tRNA + 105 met1_tRNA + 37905 mg2 + 168 phe1_tRNA + 15120 Phosphate + 273 pro1_tRNA + 210 pro2_tRNA + 105 proL_tRNA + 105 proM_tRNA + rib_70_elo2_b0633_21_cplx + 105 ser2_tRNA + 105 ser3_tRNA + 84 serT_tRNA + 399 serV_tRNA + 189 thr1_tRNA + 84 thr2_tRNA + 210 thr3_tRNA + 147 thrU_tRNA + 42 trpT_tRNA + 147 tyr1_tRNA + 273 val1_tRNA + 126 val2_tRNA + 126 val3_tRNA. tl_elo_b0633_21_rib2, no gene assigned.
- 3690 EF-G.GTP + 230 EF-Tu.GTP.ala1-tRNA + 80 EF-Tu.GTP.ala2-tRNA + 130 EF-Tu.GTP.arg1-tRNA + 10 EF-Tu.GTP.argU-tRNA + 10 EF-Tu.GTP.argW-tRNA + 50 EF-Tu.GTP.asn1-tRNA + 120 EF-Tu.GTP.asp1-tRNA + 20 EF-Tu.GTP.cysT-tRNA + 80 EF-Tu.GTP.gln1-tRNA + 40 EF-Tu.GTP.gln2-tRNA + 80 EF-Tu.GTP.glu1-tRNA + 250 EF-Tu.GTP.gly1-tRNA + 50 EF-Tu.GTP.glyT-tRNA + 40 EF-Tu.GTP.glyU-tRNA + 70 EF-Tu.GTP.hisR-tRNA + 340 EF-Tu.GTP.ile1-tRNA + 40 EF-Tu.GTP.ile2-tRNA + 330 EF-Tu.GTP.leu1-tRNA + 40 EF-Tu.GTP.leu2-tRNA + 140 EF-Tu.GTP.leuU-tRNA + 10 EF-Tu.GTP.leuW-tRNA + 50 EF-Tu.GTP.leuZ-tRNA + 110 EF-Tu.GTP.lys1-tRNA + 180 EF-Tu.GTP.met1-tRNA + 170 EF-Tu.GTP.phe1-tRNA + 70 EF-Tu.GTP.pro1-tRNA + 20 EF-Tu.GTP.pro2-tRNA + 40 EF-Tu.GTP.proL-tRNA + 50 EF-Tu.GTP.proM-tRNA + 20 EF-Tu.GTP.ser1-tRNA + 30 EF-Tu.GTP.ser2-tRNA + 40 EF-Tu.GTP.ser3-tRNA + 40 EF-Tu.GTP.serT-tRNA + 70 EF-Tu.GTP.serV-tRNA + 30 EF-Tu.GTP.thr1-tRNA + 30 EF-Tu.GTP.thr2-tRNA + 20 EF-Tu.GTP.thr3-tRNA + 30 EF-Tu.GTP.thrU-tRNA + 80 EF-Tu.GTP.trpT-tRNA + 90 EF-Tu.GTP.tyr1-tRNA + 200 EF-Tu.GTP.val1-tRNA + 60 EF-Tu.GTP.val2-tRNA + 100 EF-Tu.GTP.val3-tRNA + 18450 mg2 + rib_ini_b0634_10 -> rib_70_elo1_b0634_10_cplx. tl_elo_b0634_10_rib1, no gene assigned.
- 3680 H2O + rib_70_elo1_b0634_10_cplx -> 3680 EF-G.GDP + 3680 EF-Tu.GDP + 230 ala1_tRNA + 80 ala2_tRNA + 130 arg1_tRNA + 10 argU_tRNA + 10 argW_tRNA + 50 asn1_tRNA + 120 asp1_tRNA + 20 cysT_tRNA + 10 fmet_tRNA + 80 gln1_tRNA + 40 gln2_tRNA + 80 glu1_tRNA + 250 gly1_tRNA + 50 glyT_tRNA + 40 glyU_tRNA + 7360 H+ + 70 hisR_tRNA + 340 ile1_tRNA + 40 ile2_tRNA + 330 leu1_tRNA + 40 leu2_tRNA + 140 leuU_tRNA + 10 leuW_tRNA + 50 leuZ_tRNA + 110 lys1_tRNA + 180 met1_tRNA + 18450 mg2 + 170 phe1_tRNA + 7360 Phosphate + 70 pro1_tRNA + 20 pro2_tRNA + 40 proL_tRNA + 50 proM_tRNA + rib_70_elo2_b0634_10_cplx + 20 ser1_tRNA + 30 ser2_tRNA + 40 ser3_tRNA + 40 serT_tRNA + 70 serV_tRNA + 30 thr1_tRNA + 30 thr2_tRNA + 20 thr3_tRNA + 30 thrU_tRNA + 80 trpT_tRNA + 90 tyr1_tRNA + 190 val1_tRNA + 60 val2_tRNA + 100 val3_tRNA. tl_elo_b0634_10_rib2, no gene assigned.
- 369 EF-G.GTP + 23 EF-Tu.GTP.ala1-tRNA + 8 EF-Tu.GTP.ala2-tRNA + 13 EF-Tu.GTP.arg1-tRNA + EF-Tu.GTP.argU-tRNA + EF-Tu.GTP.argW-tRNA + 5 EF-Tu.GTP.asn1-tRNA + 12 EF-Tu.GTP.asp1-tRNA + 2 EF-Tu.GTP.cysT-tRNA + 8 EF-Tu.GTP.gln1-tRNA + 4 EF-Tu.GTP.gln2-tRNA + 8 EF-Tu.GTP.glu1-tRNA + 25 EF-Tu.GTP.gly1-tRNA + 5 EF-Tu.GTP.glyT-tRNA + 4 EF-Tu.GTP.glyU-tRNA + 7 EF-Tu.GTP.hisR-tRNA + 34 EF-Tu.GTP.ile1-tRNA + 4 EF-Tu.GTP.ile2-tRNA + 33 EF-Tu.GTP.leu1-tRNA + 4 EF-Tu.GTP.leu2-tRNA + 14 EF-Tu.GTP.leuU-tRNA + EF-Tu.GTP.leuW-tRNA + 5 EF-Tu.GTP.leuZ-tRNA + 11 EF-Tu.GTP.lys1-tRNA + 18 EF-Tu.GTP.met1-tRNA + 17 EF-Tu.GTP.phe1-tRNA + 7 EF-Tu.GTP.pro1-tRNA + 2 EF-Tu.GTP.pro2-tRNA + 4 EF-Tu.GTP.proL-tRNA + 5 EF-Tu.GTP.proM-tRNA + 2 EF-Tu.GTP.ser1-tRNA + 3 EF-Tu.GTP.ser2-tRNA + 4 EF-Tu.GTP.ser3-tRNA + 4 EF-Tu.GTP.serT-tRNA + 7 EF-Tu.GTP.serV-tRNA + 3 EF-Tu.GTP.thr1-tRNA + 3 EF-Tu.GTP.thr2-tRNA + 2 EF-Tu.GTP.thr3-tRNA + 3 EF-Tu.GTP.thrU-tRNA + 8 EF-Tu.GTP.trpT-tRNA + 9 EF-Tu.GTP.tyr1-tRNA + 20 EF-Tu.GTP.val1-tRNA + 6 EF-Tu.GTP.val2-tRNA + 10 EF-Tu.GTP.val3-tRNA + 1845 mg2 + rib_ini_b0634_1 -> rib_70_elo1_b0634_1_cplx. tl_elo_b0634_1_rib1, no gene assigned.
- 368 H2O + rib_70_elo1_b0634_1_cplx -> 368 EF-G.GDP + 368 EF-Tu.GDP + 23 ala1_tRNA + 8 ala2_tRNA + 13 arg1_tRNA + argU_tRNA + argW_tRNA + 5 asn1_tRNA + 12 asp1_tRNA + 2 cysT_tRNA + fmet_tRNA + 8 gln1_tRNA + 4 gln2_tRNA + 8 glu1_tRNA + 25 gly1_tRNA + 5 glyT_tRNA + 4 glyU_tRNA + 736 H+ + 7 hisR_tRNA + 34 ile1_tRNA + 4 ile2_tRNA + 33 leu1_tRNA + 4 leu2_tRNA + 14 leuU_tRNA + leuW_tRNA + 5 leuZ_tRNA + 11 lys1_tRNA + 18 met1_tRNA + 1845 mg2 + 17 phe1_tRNA + 736 Phosphate + 7 pro1_tRNA + 2 pro2_tRNA + 4 proL_tRNA + 5 proM_tRNA + rib_70_elo2_b0634_1_cplx + 2 ser1_tRNA + 3 ser2_tRNA + 4 ser3_tRNA + 4 serT_tRNA + 7 serV_tRNA + 3 thr1_tRNA + 3 thr2_tRNA + 2 thr3_tRNA + 3 thrU_tRNA + 8 trpT_tRNA + 9 tyr1_tRNA + 19 val1_tRNA + 6 val2_tRNA + 10 val3_tRNA. tl_elo_b0634_1_rib2, no gene assigned.
- 7749 EF-G.GTP + 483 EF-Tu.GTP.ala1-tRNA + 168 EF-Tu.GTP.ala2-tRNA + 273 EF-Tu.GTP.arg1-tRNA + 21 EF-Tu.GTP.argU-tRNA + 21 EF-Tu.GTP.argW-tRNA + 105 EF-Tu.GTP.asn1-tRNA + 252 EF-Tu.GTP.asp1-tRNA + 42 EF-Tu.GTP.cysT-tRNA + 168 EF-Tu.GTP.gln1-tRNA + 84 EF-Tu.GTP.gln2-tRNA + 168 EF-Tu.GTP.glu1-tRNA + 525 EF-Tu.GTP.gly1-tRNA + 105 EF-Tu.GTP.glyT-tRNA + 84 EF-Tu.GTP.glyU-tRNA + 147 EF-Tu.GTP.hisR-tRNA + 714 EF-Tu.GTP.ile1-tRNA + 84 EF-Tu.GTP.ile2-tRNA + 693 EF-Tu.GTP.leu1-tRNA + 84 EF-Tu.GTP.leu2-tRNA + 294 EF-Tu.GTP.leuU-tRNA + 21 EF-Tu.GTP.leuW-tRNA + 105 EF-Tu.GTP.leuZ-tRNA + 231 EF-Tu.GTP.lys1-tRNA + 378 EF-Tu.GTP.met1-tRNA + 357 EF-Tu.GTP.phe1-tRNA + 147 EF-Tu.GTP.pro1-tRNA + 42 EF-Tu.GTP.pro2-tRNA + 84 EF-Tu.GTP.proL-tRNA + 105 EF-Tu.GTP.proM-tRNA + 42 EF-Tu.GTP.ser1-tRNA + 63 EF-Tu.GTP.ser2-tRNA + 84 EF-Tu.GTP.ser3-tRNA + 84 EF-Tu.GTP.serT-tRNA + 147 EF-Tu.GTP.serV-tRNA + 63 EF-Tu.GTP.thr1-tRNA + 63 EF-Tu.GTP.thr2-tRNA + 42 EF-Tu.GTP.thr3-tRNA + 63 EF-Tu.GTP.thrU-tRNA + 168 EF-Tu.GTP.trpT-tRNA + 189 EF-Tu.GTP.tyr1-tRNA + 420 EF-Tu.GTP.val1-tRNA + 126 EF-Tu.GTP.val2-tRNA + 210 EF-Tu.GTP.val3-tRNA + 38745 mg2 + rib_ini_b0634_21 -> rib_70_elo1_b0634_21_cplx. tl_elo_b0634_21_rib1, no gene assigned.
- 7728 H2O + rib_70_elo1_b0634_21_cplx -> 7728 EF-G.GDP + 7728 EF-Tu.GDP + 483 ala1_tRNA + 168 ala2_tRNA + 273 arg1_tRNA + 21 argU_tRNA + 21 argW_tRNA + 105 asn1_tRNA + 252 asp1_tRNA + 42 cysT_tRNA + 21 fmet_tRNA + 168 gln1_tRNA + 84 gln2_tRNA + 168 glu1_tRNA + 525 gly1_tRNA + 105 glyT_tRNA + 84 glyU_tRNA + 15456 H+ + 147 hisR_tRNA + 714 ile1_tRNA + 84 ile2_tRNA + 693 leu1_tRNA + 84 leu2_tRNA + 294 leuU_tRNA + 21 leuW_tRNA + 105 leuZ_tRNA + 231 lys1_tRNA + 378 met1_tRNA + 38745 mg2 + 357 phe1_tRNA + 15456 Phosphate + 147 pro1_tRNA + 42 pro2_tRNA + 84 proL_tRNA + 105 proM_tRNA + rib_70_elo2_b0634_21_cplx + 42 ser1_tRNA + 63 ser2_tRNA + 84 ser3_tRNA + 84 serT_tRNA + 147 serV_tRNA + 63 thr1_tRNA + 63 thr2_tRNA + 42 thr3_tRNA + 63 thrU_tRNA + 168 trpT_tRNA + 189 tyr1_tRNA + 399 val1_tRNA + 126 val2_tRNA + 210 val3_tRNA. tl_elo_b0634_21_rib2, no gene assigned.
- 11376 EF-G.GTP + 738 EF-Tu.GTP.ala1-tRNA + 270 EF-Tu.GTP.ala2-tRNA + 666 EF-Tu.GTP.arg1-tRNA + 18 EF-Tu.GTP.argU-tRNA + 18 EF-Tu.GTP.argX-tRNA + 612 EF-Tu.GTP.asn1-tRNA + 666 EF-Tu.GTP.asp1-tRNA + 324 EF-Tu.GTP.gln1-tRNA + 126 EF-Tu.GTP.gln2-tRNA + 540 EF-Tu.GTP.glu1-tRNA + 738 EF-Tu.GTP.gly1-tRNA + 18 EF-Tu.GTP.glyT-tRNA + 126 EF-Tu.GTP.glyU-tRNA + 270 EF-Tu.GTP.hisR-tRNA + 612 EF-Tu.GTP.ile1-tRNA + 18 EF-Tu.GTP.ile2-tRNA + 666 EF-Tu.GTP.leu1-tRNA + 162 EF-Tu.GTP.leu2-tRNA + 108 EF-Tu.GTP.leuU-tRNA + 18 EF-Tu.GTP.leuW-tRNA + 36 EF-Tu.GTP.leuZ-tRNA + 594 EF-Tu.GTP.lys1-tRNA + 234 EF-Tu.GTP.met1-tRNA + 306 EF-Tu.GTP.phe1-tRNA + 252 EF-Tu.GTP.pro1-tRNA + 162 EF-Tu.GTP.pro2-tRNA + 72 EF-Tu.GTP.proL-tRNA + 144 EF-Tu.GTP.proM-tRNA + 144 EF-Tu.GTP.ser1-tRNA + 90 EF-Tu.GTP.ser2-tRNA + 90 EF-Tu.GTP.ser3-tRNA + 18 EF-Tu.GTP.serT-tRNA + 162 EF-Tu.GTP.serV-tRNA + 342 EF-Tu.GTP.thr1-tRNA + 36 EF-Tu.GTP.thr2-tRNA + 180 EF-Tu.GTP.thr3-tRNA + 126 EF-Tu.GTP.thrU-tRNA + 180 EF-Tu.GTP.trpT-tRNA + 612 EF-Tu.GTP.tyr1-tRNA + 414 EF-Tu.GTP.val1-tRNA + 198 EF-Tu.GTP.val2-tRNA + 270 EF-Tu.GTP.val3-tRNA + 56880 mg2 + rib_ini_b0635_18 -> rib_70_elo1_b0635_18_cplx. tl_elo_b0635_18_rib1, no gene assigned.
- 11358 H2O + rib_70_elo1_b0635_18_cplx -> 11358 EF-G.GDP + 11358 EF-Tu.GDP + 738 ala1_tRNA + 270 ala2_tRNA + 666 arg1_tRNA + 18 argU_tRNA + 18 argX_tRNA + 612 asn1_tRNA + 666 asp1_tRNA + 18 fmet_tRNA + 324 gln1_tRNA + 126 gln2_tRNA + 540 glu1_tRNA + 738 gly1_tRNA + 18 glyT_tRNA + 126 glyU_tRNA + 22716 H+ + 252 hisR_tRNA + 612 ile1_tRNA + 18 ile2_tRNA + 666 leu1_tRNA + 162 leu2_tRNA + 108 leuU_tRNA + 18 leuW_tRNA + 36 leuZ_tRNA + 594 lys1_tRNA + 234 met1_tRNA + 56880 mg2 + 306 phe1_tRNA + 22716 Phosphate + 252 pro1_tRNA + 162 pro2_tRNA + 72 proL_tRNA + 144 proM_tRNA + rib_70_elo2_b0635_18_cplx + 144 ser1_tRNA + 90 ser2_tRNA + 90 ser3_tRNA + 18 serT_tRNA + 162 serV_tRNA + 342 thr1_tRNA + 36 thr2_tRNA + 180 thr3_tRNA + 126 thrU_tRNA + 180 trpT_tRNA + 612 tyr1_tRNA + 414 val1_tRNA + 198 val2_tRNA + 270 val3_tRNA. tl_elo_b0635_18_rib2, no gene assigned.